Pathway: Butanoate metabolism - Ruegeria sp. AD91A
KEGG pathway rua00650
Organism: Ruegeria sp. AD91A (Prokaryotes > Bacteria > Alphaproteobacteria > Ruegeria)
The steps and any description are KEGG's general ones. This genome's genes are matched to them by orthology.
Class: Metabolism > Carbohydrate metabolism

Ketone body biosynthesis, acetyl-CoA => acetoacetate/3-hydroxybutyrate/acetone (module M00088, partly present):
(1) Acetyl-CoA <=> Acetoacetyl-CoA. 2 Acetyl-CoA <=> CoA + Acetoacetyl-CoA (R00238, EC 2.3.1.9). Catalysed by acetyl-CoA C-acetyltransferase: D1823_08715, D1823_12330, D1823_16960, D1823_13750.
(2) Acetoacetyl-CoA + Acetyl-CoA => (S)-3-Hydroxy-3-methylglutaryl-CoA. Reaction R01978. No gene is listed for this step.
(3) (S)-3-Hydroxy-3-methylglutaryl-CoA => Acetoacetate + Acetyl-CoA. (S)-3-Hydroxy-3-methylglutaryl-CoA <=> Acetyl-CoA + Acetoacetate (R01360, EC 4.1.3.4). Catalysed by hydroxymethylglutaryl-CoA lyase: D1823_02070.
(4) Acetoacetate <=> (R)-3-Hydroxybutanoate. (R)-3-Hydroxybutanoate + NAD+ <=> Acetoacetate + NADH + H+ (R01361, EC 1.1.1.30). Catalysed by 3-hydroxybutyrate dehydrogenase: D1823_04475.
(5) From the product of step 3: Acetoacetate => Acetone. Reaction R01366. No gene is listed for this step.

Further reactions:
Succinate semialdehyde => Succinate. Succinate semialdehyde + NAD+ + H2O <=> Succinate + NADH + H+ (R00713, EC 1.2.1.16). Catalysed by succinate-semialdehyde dehydrogenase / glutarate-semialdehyde dehydrogenase: D1823_20125, D1823_14060.
Succinate semialdehyde => Succinate. Succinate semialdehyde + NADP+ + H2O <=> Succinate + NADPH + H+ (R00714, EC 1.2.1.16, 1.2.1.79). Catalysed by succinate-semialdehyde dehydrogenase / glutarate-semialdehyde dehydrogenase: D1823_20125, D1823_14060.
Acetoacetate <=> Acetoacetyl-CoA. Succinyl-CoA + Acetoacetate <=> Succinate + Acetoacetyl-CoA (R00410, EC 2.8.3.5). Catalysed by 3-oxoacid CoA-transferase subunit A: D1823_09630; 3-oxoacid CoA-transferase subunit B: D1823_09635.
Succinate <=> Fumarate. Quinone + Succinate <=> Hydroquinone + Fumarate (R02164, EC 1.3.5.1). Catalysed by succinate dehydrogenase flavoprotein subunit: D1823_12135; succinate dehydrogenase iron-sulfur subunit: D1823_12120; succinate dehydrogenase cytochrome b subunit: sdhC (D1823_12145); succinate dehydrogenase membrane anchor subunit: sdhD (D1823_12140).
Pyruvate => (S)-2-Acetolactate. (S)-2-Acetolactate + CO2 <=> 2 Pyruvate (R00226, EC 2.2.1.6). Catalysed by acetolactate synthase I/II/III large subunit: D1823_20605, D1823_08565, D1823_09025, D1823_03690, D1823_17935; acetolactate synthase I/III small subunit: D1823_03685.
(R)-Acetoin <=> (R,R)-Butane-2,3-diol. (R,R)-Butane-2,3-diol + NAD+ <=> (R)-Acetoin + NADH + H+ (R02946, EC 1.1.1.4). Catalysed by (R,R)-butanediol dehydrogenase / meso-butanediol dehydrogenase / diacetyl reductase: D1823_06660.
Diacetyl => (R)-Acetoin. (R)-Acetoin + NAD+ <=> Diacetyl + NADH + H+ (R02855, EC 1.1.1.303). Catalysed by (R,R)-butanediol dehydrogenase / meso-butanediol dehydrogenase / diacetyl reductase: D1823_06660.
Diacetyl => (S)-Acetoin. Diacetyl + NADH + H+ <=> (S)-Acetoin + NAD+ (R09078, EC 1.1.1.304). Catalysed by meso-butanediol dehydrogenase / (S,S)-butanediol dehydrogenase / diacetyl reductase: D1823_00570.
(S)-Acetoin <=> (S,S)-Butane-2,3-diol. (S,S)-Butane-2,3-diol + NAD+ <=> (S)-Acetoin + NADH + H+ (R03707, EC 1.1.1.76). Catalysed by meso-butanediol dehydrogenase / (S,S)-butanediol dehydrogenase / diacetyl reductase: D1823_00570.
Butanal => Butanoyl-CoA. Butanal + CoA + NAD+ <=> Butanoyl-CoA + NADH + H+ (R01172, EC 1.2.1.10). Catalysed by acetaldehyde dehydrogenase (acetylating): D1823_08255.
Crotonoyl-CoA <=> (S)-3-Hydroxybutanoyl-CoA. (S)-3-Hydroxybutanoyl-CoA <=> Crotonoyl-CoA + H2O (R03026, EC 4.2.1.150, 4.2.1.17). Catalysed by short-chain-enoyl-CoA hydratase: D1823_13730, D1823_16815; 3-hydroxyacyl-CoA dehydrogenase / enoyl-CoA hydratase / 3-hydroxybutyryl-CoA epimerase: D1823_08725.
(S)-3-Hydroxybutanoyl-CoA <=> Acetoacetyl-CoA. (S)-3-Hydroxybutanoyl-CoA + NAD+ <=> Acetoacetyl-CoA + NADH + H+ (R01975, EC 1.1.1.35). Catalysed by 3-hydroxyacyl-CoA dehydrogenase / enoyl-CoA hydratase / 3-hydroxybutyryl-CoA epimerase: D1823_08725; 3-hydroxyacyl-CoA dehydrogenase: D1823_21405.
(S)-3-Hydroxybutanoyl-CoA <=> Acetoacetyl-CoA. (S)-3-Hydroxybutanoyl-CoA + NADP+ <=> Acetoacetyl-CoA + NADPH + H+ (R01976, EC 1.1.1.157). Catalysed by 3-hydroxybutyryl-CoA dehydrogenase: D1823_11455, D1823_10430.
(S)-3-Hydroxybutanoyl-CoA <=> (R)-3-Hydroxybutanoyl-CoA (R03276, EC 5.1.2.3). Catalysed by 3-hydroxyacyl-CoA dehydrogenase / enoyl-CoA hydratase / 3-hydroxybutyryl-CoA epimerase: D1823_08725.
(R)-3-Hydroxybutanoyl-CoA <=> Acetoacetyl-CoA. (R)-3-Hydroxybutanoyl-CoA + NADP+ <=> Acetoacetyl-CoA + NADPH + H+ (R01977, EC 1.1.1.36). Catalysed by acetoacetyl-CoA reductase: phbB (D1823_12335).
(R)-3-Hydroxybutanoyl-CoA <=> Crotonoyl-CoA. (R)-3-Hydroxybutanoyl-CoA <=> Crotonoyl-CoA + H2O (R03027, EC 4.2.1.55). Catalysed by 3-hydroxybutyryl-CoA dehydratase: D1823_18370.
(R)-3-Hydroxybutanoyl-CoA <=> Poly-beta-hydroxybutyrate. n (R)-3-Hydroxybutanoyl-CoA <=> Poly-beta-hydroxybutyrate + n CoA (R04254, EC 2.3.1.304). Catalysed by poly[(R)-3-hydroxyalkanoate] polymerase subunit PhaC: phaC (D1823_02880), D1823_11035.
Poly-beta-hydroxybutyrate <=> (R)-3-((R)-3-Hydroxybutanoyloxy)butanoate. Poly-beta-hydroxybutyrate + H2O <=> Poly[(R)-3-hydroxybutanoate]x + (R)-3-((R)-3-Hydroxybutanoyloxy)butanoate (R05118, EC 3.1.1.75). Catalysed by poly(3-hydroxybutyrate) depolymerase: phaZ (D1823_02875).
Maleic acid <=> Fumarate (R01087, EC 5.2.1.1). Catalysed by maleate isomerase: D1823_06455, D1823_21270.
meso-2,3-Butanediol <=> (S)-Acetoin. meso-2,3-Butanediol + NAD+ <=> (S)-Acetoin + NADH + H+ (R10504, EC 1.1.1.-). Catalysed by (R,R)-butanediol dehydrogenase / meso-butanediol dehydrogenase / diacetyl reductase: D1823_06660.
meso-2,3-Butanediol <=> (R)-Acetoin. meso-2,3-Butanediol + NAD+ <=> (R)-Acetoin + NADH + H+ (R10505, EC 1.1.1.-). Catalysed by meso-butanediol dehydrogenase / (S,S)-butanediol dehydrogenase / diacetyl reductase: D1823_00570.
